Fatty acid elongation in Enterobacter aerogenes (strain ATCC 13048 / DSM 30053 / JCM 1235 / KCTC 2190 / NBRC 13534 / NCIMB 10102 / NCTC 10006)
Subsystem of Path2Models BMID000000141327, a genome-scale metabolic model of Enterobacter aerogenes (strain ATCC 13048 / DSM 30053 / JCM 1235 / KCTC 2190 / NBRC 13534 / NCIMB 10102 / NCTC 10006). It holds 25 reactions and 14 genes.
The model assigns no subsystems; reactions are grouped by the KEGG pathway of their KEGG reaction, so a group may be only a fragment of its pathway. Arrows are two-way because the pipeline did not curate directions.

reaction | equation | compartment | EC | gene rule | PMID
MNXR343_i: butanoyl-CoA:acetyl-CoA C-butanoyltransferase | CoA + 3-oxohexanoyl-CoA ⇌ acetyl-CoA(4-) + butanoyl-CoA | intracellular | 2.3.1.155, 2.3.1.16, 2.3.1.9 | EAE_02245 or EAE_17525 or EAE_08045 or EAE_24670 | -
MNXR344_i: Hexanoyl-CoA:acetyl-CoA C-acyltransferase | CoA + 3-oxooctanoyl-CoA ⇌ acetyl-CoA(4-) + hexanoyl-CoA | intracellular | 2.3.1.155, 2.3.1.16, 2.3.1.9 | EAE_08045 or EAE_24670 | -
MNXR345_i: Octanoyl-CoA:acetyl-CoA C-acyltransferase | CoA + 3-oxodecanoyl-CoA ⇌ acetyl-CoA(4-) + octanoyl-CoA(4-) | intracellular | 2.3.1.155, 2.3.1.16, 2.3.1.9 | EAE_08045 or EAE_24670 | -
MNXR346_i: Decanoyl-CoA:acetyl-CoA C-acyltransferase | CoA + 3-oxolauroyl-CoA ⇌ acetyl-CoA(4-) + decanoyl-CoA | intracellular | 2.3.1.155, 2.3.1.16, 2.3.1.9 | EAE_08045 or EAE_24670 | -
MNXR347_i: Lauroyl-CoA:acetyl-CoA C-acyltransferase | CoA + 3-oxotetradecanoyl-CoA ⇌ acetyl-CoA(4-) + lauroyl-CoA(4-) | intracellular | 2.3.1.155, 2.3.1.16, 2.3.1.9 | EAE_08045 or EAE_24670 | -
MNXR348_i: myristoyl-CoA:acetylCoA C-myristoyltransferase | CoA + 3-oxopalmitoyl-CoA(4-) ⇌ acetyl-CoA(4-) + myristoyl-CoA(4-) | intracellular | 2.3.1.155, 2.3.1.16, 2.3.1.9 | EAE_08045 or EAE_24670 | -
MNXR15513_i: trans-Tetradec-2-enoyl-CoA reductase | H(+) + NADPH + trans-tetradec-2-enoyl-CoA ⇌ myristoyl-CoA(4-) + NADP(+) | intracellular | 1.3.1.38, 1.3.1.8 | EAE_11870 | -
MNXR14765_i: hexadecanoyl-CoA:NADP+ trans-2-oxidoreductase | H(+) + (E)-hexadec-2-enoyl-CoA + NADPH ⇌ NADP(+) + palmitoyl-CoA | intracellular | 1.3.1.38, 1.3.1.8 | EAE_11870 | -
MNXR15466_i: trans-Dodec-2-enoyl-CoA reductase | H(+) + NADPH + trans-dodec-2-enoyl-CoA(4-) ⇌ lauroyl-CoA(4-) + NADP(+) | intracellular | 1.3.1.38, 1.3.1.8 | EAE_11870 | -
MNXR15771_i: trans-Dec-2-enoyl-CoA reductase | H(+) + trans-dec-2-enoyl-CoA + NADPH ⇌ decanoyl-CoA + NADP(+) | intracellular | 1.3.1.38, 1.3.1.8 | EAE_11870 | -
MNXR11079_i: trans-Oct-2-enoyl-CoA reductase | H(+) + NADPH + trans-oct-2-enoyl-CoA ⇌ octanoyl-CoA(4-) + NADP(+) | intracellular | 1.3.1.38, 1.3.1.8 | EAE_11870 | -
MNXR11078_i: trans-Hex-2-enoyl-CoA reductase | H(+) + NADPH + trans-hex-2-enoyl-CoA ⇌ NADP(+) + hexanoyl-CoA | intracellular | 1.3.1.38, 1.3.1.8 | EAE_11870 | -
MNXR1988_i: Palmitoyl-CoA hydrolase | H2O + palmitoyl-CoA ⇌ H(+) + palmitate + CoA | intracellular | 3.1.2.2, 3.1.2.22 | EAE_21495 or EAE_12860 or EAE_13090 or EAE_22550 | -
MNXR2901_i: (S)-hydroxyhexanoyl-CoA:NAD+ oxidoreductase | H(+) + NADH(2-) + 3-oxohexanoyl-CoA ⇌ (S)-3-hydroxyhexanoyl-CoA + NAD(+) | intracellular | 1.1.1.211, 1.1.1.35 | EAE_08050 or EAE_24665 | -
MNXR1866_i: (S)-Hydroxyhexanoyl-CoA hydro-lyase | H2O + trans-hex-2-enoyl-CoA ⇌ (S)-3-hydroxyhexanoyl-CoA | intracellular | 4.2.1.-, 4.2.1.17, 4.2.1.74 | EAE_08050 or EAE_20490 or EAE_24665 | -
MNXR2902_i: (S)-hydroxyoctanoyl-CoA:NAD+ oxidoreductase | H(+) + NADH(2-) + 3-oxooctanoyl-CoA ⇌ (S)-3-hydroxyoctanoyl-CoA + NAD(+) | intracellular | 1.1.1.211, 1.1.1.35 | EAE_08050 or EAE_24665 | -
MNXR1867_i: (S)-Hydroxyoctanoyl-CoA hydro-lyase | H2O + trans-oct-2-enoyl-CoA ⇌ (S)-3-hydroxyoctanoyl-CoA | intracellular | 4.2.1.17, 4.2.1.74 | EAE_08050 or EAE_20490 or EAE_24665 | -
MNXR2903_i: (S)-hydroxydecanoyl-CoA:NAD+ oxidoreductase | H(+) + NADH(2-) + 3-oxodecanoyl-CoA ⇌ (S)-3-hydroxydecanoyl-CoA + NAD(+) | intracellular | 1.1.1.211, 1.1.1.35 | EAE_08050 or EAE_24665 | -
MNXR1868_i: (S)-Hydroxydecanoyl-CoA hydro-lyase | H2O + trans-dec-2-enoyl-CoA ⇌ (S)-3-hydroxydecanoyl-CoA | intracellular | 4.2.1.17, 4.2.1.74 | EAE_08050 or EAE_20490 or EAE_24665 or MetaCyc_GHNA_4171_MONOMER or MetaCyc_GHNA_4163_MONOMER | -
MNXR2904_i: (S)-3-hydroxydodecanoyl-CoA:NAD+ oxidoreductase | H(+) + NADH(2-) + 3-oxolauroyl-CoA ⇌ (S)-3-hydroxylauroyl-CoA + NAD(+) | intracellular | 1.1.1.211, 1.1.1.35 | EAE_08050 or EAE_24665 | -
MNXR1869_i: (S)-3-Hydroxydodecanoyl-CoA hydro-lyase | H2O + trans-dodec-2-enoyl-CoA(4-) ⇌ (S)-3-hydroxylauroyl-CoA | intracellular | 4.2.1.17, 4.2.1.74 | EAE_08050 or EAE_20490 or EAE_24665 | -
MNXR2905_i: (S)-3-Hydroxytetradecanoyl-CoA:NAD+ oxidoreductase | H(+) + NADH(2-) + 3-oxotetradecanoyl-CoA ⇌ (S)-3-hydroxytetradecanoyl-CoA + NAD(+) | intracellular | 1.1.1.211, 1.1.1.35 | EAE_08050 or EAE_24665 | -
MNXR1870_i: (S)-3-Hydroxytetradecanoyl-CoA hydro-lyase | H2O + trans-tetradec-2-enoyl-CoA ⇌ (S)-3-hydroxytetradecanoyl-CoA | intracellular | 4.2.1.17, 4.2.1.74 | EAE_08050 or EAE_20490 or EAE_24665 | -
MNXR2906_i: (S)-3-Hydroxyhexadecanoyl-CoA:NAD+ oxidoreductase | H(+) + NADH(2-) + 3-oxopalmitoyl-CoA(4-) ⇌ NAD(+) + (S)-3-hydroxypalmitoyl-CoA | intracellular | 1.1.1.211, 1.1.1.35 | EAE_08050 or EAE_24665 | -
MNXR1871_i: (S)-3-Hydroxyhexadecanoyl-CoA hydro-lyase | H2O + (E)-hexadec-2-enoyl-CoA ⇌ (S)-3-hydroxypalmitoyl-CoA | intracellular | 4.2.1.17, 4.2.1.74 | EAE_08050 or EAE_20490 or EAE_24665 | -